AGORA2 Escherichia coli DEC2E, a genome-scale metabolic model of Escherichia coli DEC2E: subsystems with one or two reactions

1. (3S)-3-Hydroxyacyl-CoA:NAD+ oxidoreductase
   (Hydroxymethylphenyl)succinyl-CoA + NAD+ ⇌ Benzoylsuccinyl-CoA + H+ + NADH  (cytosol)
   Genes: BD19_RS11450 or BD19_RS03375
2. 4-Carboxymethyl-4-methylbut-2-en-1,4-olide methylmutase
   4-Methylmuconolactone ⇌ 3-Methylmuconolactone  (cytosol)
   Genes: WP_001298348.1
Subsystem: Toluene degradation

1. 3-Hydroxypropionyl-CoA hydro-lyase
   3-hydroxypropanoyl-CoA(4-) ⇌ H2O + acryloyl-CoA(4-)  (cytosol)
   Genes: (BD19_RS11450 or BD19_RS03375) or (WP_001069461.1 or BD19_RS14480)
Subsystem: Carbon fixation pathways in prokaryotes

1. 2-Aminobut-2-enoate aminohydrolase (spontaneous)
   2-Aminobut-2-enoate + H2O ⇌ 2-Oxobutanoate + Ammonium  (cytosol)
   Genes: BD19_RS14160
Subsystem: Glycine, serine and threonine metabolism

1. biuret amidohydrolase
   Biuret + H2O ⇌ Allophanate + Ammonium  (cytosol)
   Genes: WP_000114984.1 or BD19_RS06425
2. Biuret amidohydrolase
   Biuret + H2O + H+ ⇌ CO2 + Ammonium + Urea  (cytosol)
   Genes: BD19_RS06425 or WP_000114984.1
Subsystem: Atrazine degradation

1. Benzamide diffusion extracellular to periplasm
   Benzamide [extracellular space] ⇌ Benzamide [periplasm]
Subsystem: Transport, extracellular

1. (3S)-citryl-CoA oxaloacetate-lyase (acetyl-CoA-forming)
   (3S)-Citryl-CoA ⇌ Acetyl-CoA + H+ + Oxaloacetate  (cytosol)
   Genes: WP_000478684.1 or BD19_RS18205
Subsystem: C5-branched dibasic acid metabolism

1. Cytochrome c peroxidase, EC 1.11.1.5
   2 Ferrocytochrome C + Hydrogen peroxide + 2 H+ → 2 Ferricytochrome c + 2 H2O  (cytosol)
   Genes: WP_000784832.1
2. Inorganic Diphosphatase, EC 3.6.1.1
   H2O + Diphosphate → H+ + 2 phosphate  (cytosol)
   Genes: WP_000055072.1 or BD19_RS00935
Subsystem: Oxidative phosphorylation

1. isochorismatase, EC 3.3.2.1
   H2O + Isochorismate → 2,3-Dihydro-2,3-dihydroxybenzoate + Pyruvate  (cytosol)
   Genes: BD19_RS20975 or (WP_000891621.1 or BD19_RS03455)
2. 2,3-dihydro-2,3-dihydroxybenzoate dehydrogenase, EC 1.3.1.28
   2,3-Dihydro-2,3-dihydroxybenzoate + NAD+ ⇌ 2,3-Dihydroxybenzoate + H+ + NADH  (cytosol)
   Genes: BD19_RS20970
Subsystem: Biosynthesis of siderophore group nonribosomal peptides

1. 2,3-Dimethylmalate pyruvate-lyase
   2,3-Dimethylmalate ⇌ Propionate + Pyruvate  (cytosol)
   Genes: WP_000639992.1
2. Methylitaconate delta2-delta3-isomerase
   Methylitaconate ⇌ 2,3-Dimethylmaleate  (cytosol)
   Genes: WP_000715213.1
Subsystem: Nicotine degradation

1. B-galactosidase (Lactulose)
   H2O + Lactulose → D-Fructose + D-Galactose  (cytosol)
   Genes: 868142.3.384_12.peg
Subsystem: Heparan sulfate degradation

1. glutamyl-tRNA reductase, EC 1.2.1.70
   L-Glutamyl-tRNA(Glu) + H+ + NADPH → L-Glutamate 1-semialdehyde + NADP+ + tRNA (Glu)  (cytosol)
   Genes: BD19_RS17585 or WP_001339595.1
2. Glutamyl-tRNA synthetase, EC 6.1.1.17
   ATP + L-glutamate + tRNA (Glu) → AMP + L-Glutamyl-tRNA(Glu) + Diphosphate  (cytosol)
   Genes: BD19_RS11230
Subsystem: tRNA Charging

1. Hg:NADP+ oxidoreductase
   Mercury + NADP+ ⇌ H+ + Hg2+ + NADPH  (cytosol)
   Genes: BD19_RS13475
Subsystem: Inorganic ion metabolism

1. Beta-Galactosidase, EC 3.2.1.23
   gibberellin A1(1-) + H2O → GA2 + D-Galactose  (cytosol)
   Genes: WP_000177862.1 or BD19_RS21960
Subsystem: Glycosphingolipid metabolism

1. Glutathione Peroxidase, EC 1.11.1.9
   5(S)-HPETE(1-) + 2 Reduced glutathione → 5(S)-HETE + Oxidized glutathione + H2O  (cytosol)
   Genes: WP_001154183.1 or BD19_RS15365
Subsystem: Arachidonic acid metabolism

1. Propanoyl Coenzyme A C-Acyltransferase cytosolic
   3a,7a-Dihydroxy-5b-24-oxocholestanoyl-CoA + CoA → chenodeoxycholoyl coenzyme a + Propanoyl-CoA  (cytosol)
   Genes: WP_001298545.1 or BD19_RS21970
2. Alcohol Dehydrogenase Bile Acid Biosynthesis
   NAD+ + 5beta-cholestane-3alpha,7alpha,26-triol ⇌ H+ + NADH + 3alpha,7alpha-dihydroxy-5beta-cholestan-26-al  (cytosol)
   Genes: BD19_RS22020 or BD19_RS20600 or WP_012578983.1 or BD19_RS04985 or BD19_RS03200 or BD19_RS08440 or WP_000234753.1 or BD19_RS17410 or WP_000737368.1 or BD19_RS16350 or WP_001058802.1 or WP_000645206.1
Subsystem: Bile acid synthesis

1. [Protein]-L-serine epimerase
   Protein serine ⇌ [Protein]-D-serine  (cytosol)
   Genes: BD19_RS00075 or WP_000490358.1 or BD19_RS02675 or WP_071587420.1
2. ATP:protein-L-histidine N(pi)-phosphotransferase
   ATP + Protein histidine → ADP + H+ + Protein N-pros-phosphohistidine  (cytosol)
   Genes: BD19_RS07190 or BD19_RS11670 or WP_000095707.1
Subsystem: Histone phosphorylation

1. cis-2-Methyl-5-isopropylhexa-2,5-dienal dehydrogenase
   cis-2-Methyl-5-isopropylhexa-2,5-dienal + H2O + NAD+ ⇌ cis-2-Methyl-5-isopropylhexa-2,5-dienoic acid + 2 H+ + NADH  (cytosol)
   Genes: WP_001289165.1 or BD19_RS05785 or WP_000799949.1
2. trans-2-Methyl-5-isopropylhexa-2,5-dienal dehydrogenase
   H2O + NAD+ + trans-2-Methyl-5-isopropylhexa-2,5-dienal ⇌ 2 H+ + NADH + trans-2-Methyl-5-isopropylhexa-2,5-dienoic acid  (cytosol)
   Genes: BD19_RS05785 or WP_000799949.1 or WP_001289165.1
Subsystem: Limonene and pinene degradation

1. Spore photoproduct lyase (EC 4.1.99.-)
   2-Methylnaphthalene + Fumarate → Naphthyl-2-methyl-succinic acid  (cytosol)
   Genes: WP_001076989.1
2. Acetyl-CoA:acetoacetyl-CoA transferase, alpha subunit (EC 2.8.3.8), EC 2.8.3.-
   Naphthyl-2-methyl-succinic acid + Succinyl-CoA ⇌ Naphthyl-2-methyl-succinyl-CoA + Succinate  (cytosol)
   Genes: (BD19_RS15450 or BD19_RS12005) and (BD19_RS15450 or BD19_RS12010)
Subsystem: Naphthalene degradation

1. Ornithine racemase
   Ornithine ⇌ D-ornithinium(1+)  (cytosol)
   Genes: BD19_RS03375 or BD19_RS11450
Subsystem: D-Arginine and D-ornithine metabolism

1. (Z)-phenylacetaldehyde-oxime hydro-lyase
   (Z)-Phenylacetaldehyde oxime ⇌ Benzyl cyanide + H2O  (cytosol)
   Genes: BD19_RS17710 or BD19_RS02020 or WP_000197873.1
Subsystem: Cyanoamino acid metabolism

1. (R)-Pantetheine Amidohydrolase, EC 3.5.1.92
   H2O + pantetheine → cysteaminium + (R)-Pantothenate  (cytosol)
   Genes: BD19_RS15000 or WP_000368502.1
2. ATP:Pantothenate 4-Phosphotransferase, EC 2.7.1.33
   N-[(R)-pantothenoyl]-L-cysteinate + ATP ⇌ N-((R)-4-Phosphopantothenoyl)-L-cysteine + ADP + H+  (cytosol)
   Genes: BD19_RS02640
Subsystem: CoA catabolism

1. RE1944, EC 2.3.1.65
   ATP + Lipoate ⇌ lipoyl-AMP(1-) + Diphosphate  (cytosol)
   Genes: BD19_RS23635 or BD19_RS23630
Subsystem: Lipoate metabolism

1. RE3270C
   H2O + 1-phosphatidyl-1D-myo-inositol 3-phosphate(3-) ⇌ 1-phosphatidyl-1D-myo-inositol(1-) + phosphate  (cytosol)
   Genes: WP_000106817.1
Subsystem: Phosphatidylinositol phosphate metabolism

1. (R)-reticuline:NADP+ oxidoreductase
   1,2-Dehydroreticulinium + NADPH ⇌ NADP+ + (R)-Reticuline  (cytosol)
   Genes: BD19_RS05450
2. S-Adenosyl-L-methionine:unsaturated-phospholipid methyltransferase
   S-Adenosyl-L-methionine + Phospholipid olefinic fatty acid ⇌ S-Adenosyl-L-homocysteine + H+ + Phospholipid methylene fatty acid  (cytosol)
   Genes: BD19_RS03430
Subsystem: Isoquinoline alkaloid biosynthesis

1. Sedoheptulose 1,7-bisphosphate 1-phosphohydrolase
   H2O + Sedoheptulose 1,7-bisphosphate → phosphate + Sedoheptulose 7-phosphate  (cytosol)
   Genes: BD19_RS13390
Subsystem: Carbon fixation in photosynthetic organisms

1. Se-Adenosylselenohomocysteine Hydrolase, EC 3.3.1.1
   H2O + Se-Adenosylselenohomocysteine → Adenosine + Selenohomocysteine  (cytosol)
   Genes: BD19_RS03455 or WP_000891621.1
2. Selenophosphate Synthase, EC 2.7.9.3
   ATP + H2O + Selenide → AMP + phosphate + Selenophosphate  (cytosol)
   Genes: BD19_RS14905 or (WP_000371924.1 or WP_001307835.1)
Subsystem: Selenoamino acid metabolism